Cofactor and Prosthetic Group Biosynthesis in an organism or community that the file does not name
Subsystem of E. coli iJR904 (bioasp/meneco-pp), a genome-scale metabolic model of an organism or community that the file does not name. It holds 129 reactions.
The model file names no subsystems; reactions are grouped by the subsystem or pathway that their identifiers have in BiGG, VMH, KEGG or MetaCyc, so a group may be only a fragment of its pathway.

1. Acyl-carrier protein synthase (ACPS1), EC 2.7.8.7
   Apoprotein + CoA => H+ + ACP + Adenosine 3',5'-bisphosphate  (cytosol)

2. Adenosylmethionine-8-amino-7-oxononanoate transaminase (AMAOTr), EC 2.6.1.62
   8-Amino-7-oxononanoate + S-Adenosyl-L-methionine <=> 7,8-Diaminononanoate + S-Adenosyl-4-methylthio-2-oxobutanoate  (cytosol)

3. 4-amino-2-methyl-5-phosphomethylpyrimidine synthetase (AMPMS2)
   5-amino-1-(5-phospho-D-ribosyl)imidazole + H2O + NAD+ => 3 H+ + 4-Amino-2-methyl-5-phosphomethylpyrimidine + 2 Formate + NADH  (cytosol)

4. 5-amino-6-(5-phosphoribosylamino)uracil reductase (APRAUR), EC 1.1.1.193
   5-Amino-6-(5'-phosphoribosylamino)uracil + H+ + NADPH => NADP+ + 5-Amino-6-(5'-phosphoribitylamino)uracil  (cytosol)

5. Aspartate 1-decarboxylase (ASP1DC), EC 4.1.1.11, 4.1.1.15
   asp-L + H+ => CO2 + ala-B  (cytosol)

6. L-aspartate oxidase (ASPO4)
   asp-L + Menaquinone 8 => H+ + Menaquinol 8 + Iminoaspartate  (cytosol)

7. L-aspartate oxidase (ASPO6), EC 1.4.3.16
   asp-L + O2 => Hydrogen peroxide + H+ + Iminoaspartate  (cytosol)

8. Bis-molybdopterin guanine dinucleotide synthase (BMOGDS2)
   Bis-molybdopterin mono-guanine dinucleotide + GTP C10H12N5O14P3 + H+ => Bis-molybdopterin guanine dinucleotide + Diphosphate  (cytosol)

9. Biotin sulfoxide reductase (BSORx)
   D-biotin d-sulfoxide + H+ + NADH => H2O + Biotin + NAD+  (cytosol)

10. Cobinamide adenyltransferase (CBIAT), EC 2.5.1.17
   ATP C10H12N5O13P3 + Cobinamide + H+ <=> Adenosyl cobinamide + Inorganic triphosphate  (cytosol)

11. Adenosyl cobinamide kinase (ADOCBIK), EC 2.7.1.156
   Adenosyl cobinamide + ATP C10H12N5O13P3 => ADP C10H12N5O10P2 + H+ + Adenosyl cobinamide phosphate  (cytosol)

12. 7-deaza-7-carboxyguanine synthase (CDGS), EC 4.3.99.3
   6-carboxy-5,6,7,8-tetrahydropterin + H+ => 7-deaza-7-carboxyguanine + Ammonium  (cytosol)

13. 7-cyano-7-carbaguanine synthase (CCGS), EC 6.3.4.20
   ATP C10H12N5O13P3 + 7-deaza-7-carboxyguanine + Ammonium => ADP C10H12N5O10P2 + H+ + 7-cyano-7-carbaguanine + H2O + Phosphate  (cytosol)

14. 7-cyano-7-deazaguanine reductase (CDGR), EC 1.7.1.13
   3 H+ + 2 NADPH + 7-cyano-7-carbaguanine => 2 NADP+ + 7-aminomethyl-7-deazaguanine  (cytosol)

15. 4-(cytidine 5'-diphospho)-2-C-methyl-D-erythritol kinase (CDPMEK), EC 2.7.1.148
   4-(cytidine 5'-diphospho)-2-C-methyl-D-erythritol + ATP C10H12N5O13P3 => ADP C10H12N5O10P2 + H+ + 2-phospho-4-(cytidine 5'-diphospho)-2-C-methyl-D-erythritol  (cytosol)

16. Chorismate pyruvate lyase (CHRPL), EC 4.1.3.40
   Chorismate => Pyruvate + 4-Hydroxybenzoate  (cytosol)

17. Cyclic pyranopterin monophosphate synthase (CPMPS), EC 4.1.99.18
   GTP C10H12N5O14P3 + H2O => Diphosphate + Cyclic pyranopterin monophosphate  (cytosol)

18. Molybdopterin synthase (MPTS)
   Cyclic pyranopterin monophosphate + Copper + 2 MoaD Protein with thiocarboxylate => Molybdopterin + 5 H+ + 2 MoaD Protein with carboxylate  (cytosol)

19. Molybdopterin synthase sulfurylase (MPTSS)
   ATP C10H12N5O13P3 + H+ + MoaD Protein with carboxylate => MoaD Protein with bound AMP + Diphosphate  (cytosol)

20. 2,3-dihydro-2,3-dihydroxybenzoate dehydrogenase (DHBD), EC 1.3.1.28
   2,3-Dihydro-2,3-dihydroxybenzoate + NAD+ <=> H+ + 2,3-Dihydroxybenzoate + NADH  (cytosol)

21. 2,3-dihydroxybenzoate adenylate synthase (DHBS), EC 2.7.7.58
   2,3-Dihydroxybenzoate + ATP C10H12N5O13P3 + H+ => Diphosphate + (2,3-Dihydroxybenzoyl)adenylate  (cytosol)

22. Enterochelin synthase (ENTCS)
   3 (2,3-Dihydroxybenzoyl)adenylate + 3 L-seryl-AMP => 9 H+ + Enterochelin + 6 AMP C10H12N5O7P  (cytosol)

23. 2,3-dihydroxybenzoylserine hydrolase (DHBSH)
   2,3-dihydroxybenzoylserine + H2O => 2,3-Dihydroxybenzoate + ser-L  (cytosol)

24. (L-seryl)adenylate synthase (SERASr)
   ATP C10H12N5O13P3 + H+ + ser-L <=> L-seryl-AMP + Diphosphate  (cytosol)

25. 1,4-dihydroxy-2-napthoyl-CoA thioesterase (DHNCOAT)
   1,4-dihydroxy-2-napthoyl-CoA + H2O => H+ + 1,4-Dihydroxy-2-naphthoate + CoA  (cytosol)

26. 1,4-dihydroxy-2-naphthoate octaprenyltransferase (DHNAOT4), EC 2.5.1.74
   1,4-Dihydroxy-2-naphthoate + H+ + All-trans-Octaprenyl diphosphate => CO2 + 2-Demethylmenaquinol 8 + Diphosphate  (cytosol)

27. S-adenosylmethione:2-demthylmenaquinole methyltransferase (menaquinone 8) (AMMQLT8), EC 2.1.1.163
   2-Demethylmenaquinol 8 + S-Adenosyl-L-methionine => H+ + Menaquinol 8 + S-Adenosyl-L-homocysteine  (cytosol)

28. Dihydropteroate synthase (DHPS2), EC 2.5.1.15
   4-Aminobenzoate + 6-hydroxymethyl-dihydropterin pyrophosphate => Diphosphate + Dihydropteroate  (cytosol)

29. Dihydrofolate synthase (DHFS), EC 6.3.2.12, 6.3.2.17
   ATP C10H12N5O13P3 + Dihydropteroate + glu-L => ADP C10H12N5O10P2 + H+ + 7,8-Dihydrofolate + Phosphate  (cytosol)

30. Dihydrofolate reductase (DHFR), EC 1.5.1.3
   7,8-Dihydrofolate + H+ + NADPH <=> NADP+ + 5,6,7,8-Tetrahydrofolate  (cytosol)

31. 1-hydroxy-2-methyl-2-(E)-butenyl 4-diphosphate reductase (dmpp) (DMPPS), EC 1.17.1.2
   H+ + 1-hydroxy-2-methyl-2-(E)-butenyl 4-diphosphate + NADH => Dimethylallyl diphosphate + H2O + NAD+  (cytosol)

32. Dimethylallyltranstransferase (DMATT), EC 2.5.1.1
   Dimethylallyl diphosphate + Isopentenyl diphosphate => Diphosphate + Geranyl diphosphate  (cytosol)

33. Geranyltranstransferase (GRTT), EC 2.5.1.10
   Geranyl diphosphate + Isopentenyl diphosphate => Farnesyl diphosphate + Diphosphate  (cytosol)

34. Heme O synthase (HEMEOS), EC 2.5.1.-
   Farnesyl diphosphate + H2O + Protoheme C34H30FeN4O4 => Diphosphate + Heme O C49H56FeN4O5  (cytosol)

35. Undecaprenyl diphosphate synthase (UDCPDPS), EC 2.5.1, 2.5.1.31, 2.5.1.
   Farnesyl diphosphate + 8 Isopentenyl diphosphate => Undecaprenyl diphosphate + 8 Diphosphate  (cytosol)

36. Dihydroneopterin monophosphate dephosphorylase (DNMPPA), EC 3.6.1, 3.6.1.-
   Dihydroneopterin monophosphate + H2O => Phosphate + Dihydroneopterin  (cytosol)

37. 1-Deoxy-D-xylulose kinase (DXYLK), EC 2.7.1
   ATP C10H12N5O13P3 + 1-deoxy-D-xylulose => ADP C10H12N5O10P2 + H+ + 1-deoxy-D-xylulose 5-phosphate  (cytosol)

38. 1-deoxy-D-xylulose reductoisomerase (DXPRIi), EC 1.1.1.267
   1-deoxy-D-xylulose 5-phosphate + H+ + NADPH => NADP+ + 2-C-methyl-D-erythritol 4-phosphate  (cytosol)

39. Pyridoxine 5'-phosphate synthase (PDX5PS)
   1-deoxy-D-xylulose 5-phosphate + NAD+ + O-Phospho-4-hydroxy-L-threonine => CO2 + H+ + 2 H2O + Phosphate + Pyridoxine 5'-phosphate + NADH  (cytosol)

40. Pyridoxine 5-phosphate phosphatase (PDXPP), EC 3.1.3.74
   H2O + Pyridoxine 5'-phosphate => Pyridoxine + Phosphate  (cytosol)

41. Glutamate-1-semialdehyde aminotransferase (G1SAT), EC 5.4.3.8
   L-Glutamate 1-semialdehyde <=> 5-Amino-4-oxopentanoate  (cytosol)

42. Porphobilinogen synthase (PPBNGS), EC 4.2.1.24
   2 5-Amino-4-oxopentanoate => H+ + 2 H2O + Porphobilinogen  (cytosol)

43. GDP diphosphokinase (GDPDPK), EC 2.7.6.5
   ATP C10H12N5O13P3 + GDP C10H12N5O11P2 => Guanosine 3',5'-bis(diphosphate) + H+ + AMP C10H12N5O7P  (cytosol)

44. Guanosine-3',5'-bis(diphosphate) 3'-diphosphatase (PPGPPDP), EC 3.1.7.2
   H2O + Guanosine 3',5'-bis(diphosphate) => Diphosphate + GDP C10H12N5O11P2  (cytosol)

45. Glutamyl-tRNA synthetase (GLUTRS), EC 6.1.1, 6.1.1.17, 6.1.1.24
   ATP C10H12N5O13P3 + glu-L + TRNA (Glu) => Diphosphate + AMP C10H12N5O7P + L-Glutamyl-tRNA(Glu)  (cytosol)

46. Glutathione oxidoreductase (GTHOr), EC 1.8.1.7
   Oxidized glutathione + H+ + NADPH <=> 2 Reduced glutathione + NADP+  (cytosol)

47. Formaldehyde glutathione ligase (spontaneous) (FALGTHLs), EC 4.4.1.22
   Formaldehyde + Reduced glutathione <=> Hydroxymethylglutathione  (cytosol)

48. Glutathione hydralase (periplasmic) (GTHRDHpp), EC 3.4.19, 3.4.19.13
   Reduced glutathione + H2O => glu-L + Cys Gly C5H10N2O3S  (periplasm)

49. GTP cyclohydrolase I (GTPCI), EC 3.5.4.16
   GTP C10H12N5O14P3 + H2O => 2-Amino-4-hydroxy-6-(erythro-1,2,3-trihydroxypropyl)dihydropteridine triphosphate + H+ + Formate  (cytosol)

50. GTP diphosphokinase (GTPDPK), EC 2.7.6.5
   ATP C10H12N5O13P3 + GTP C10H12N5O14P3 => H+ + AMP C10H12N5O7P + Guanosine 3'-diphosphate 5'-triphosphate  (cytosol)

51. Guanosine 3'-diphosphate 5'-triphosphate 3'-diphosphatase (GDPTPDP), EC 3.1.7.2
   Guanosine 3'-diphosphate 5'-triphosphate + H2O => Diphosphate + GTP C10H12N5O14P3  (cytosol)

52. ISC [4Fe-4S] Reduction (I4FE4SR)
   FADH2 + 2 H+ + iscu-2fe2s2 => iscu-4fe4s + FAD  (cytosol)

53. Isochorismate synthase (ICHORS), EC 5.4.4.2
   Chorismate <=> Isochorismate  (cytosol)

54. 2-succinyl-5-enolpyruvyl-6-hydroxy-3-cyclohexene-1-carboxylate synthase (SEPHCHCS), EC 2.2.1.9
   2-Oxoglutarate + H+ + Isochorismate => CO2 + 2-succinyl-5-enolpyruvyl-6-hydroxy-3-cyclohexene-1-carboxylate  (cytosol)

55. 1-hydroxy-2-methyl-2-(E)-butenyl 4-diphosphate reductase (ipdp) (IPDPS), EC 1.17.1.2
   H+ + 1-hydroxy-2-methyl-2-(E)-butenyl 4-diphosphate + NADH => H2O + Isopentenyl diphosphate + NAD+  (cytosol)

56. Lipoate-ATP adenylate transferase (LIPATPT), EC 2.7.7.63, 6.3.1.20
   ATP C10H12N5O13P3 + Lipoate => Diphosphate + Lipoyl-AMP  (cytosol)

57. Lipoyl-adenylate protein ligase (LIPAMPL)
   Lipoyl-AMP => AMP C10H12N5O7P + Lipoate (protein bound)  (cytosol)

58. Malonyl-CoA methyltransferase (MALCOAMT)
   S-Adenosyl-L-methionine + Malonyl CoA C24H33N7O19P3S => Malonyl-CoA methyl ester + S-Adenosyl-L-homocysteine  (cytosol)

59. 3-Oxo-glutaryl-[ACP] methyl ester synthase (OGMEACPS)
   H+ + Malonyl-[acyl-carrier protein] + Malonyl-CoA methyl ester => CO2 + 3-Oxo-glutaryl-[acyl-carrier protein] methyl ester + CoA  (cytosol)

60. 3-Oxo-glutaryl-[ACP] methyl ester reductase (OGMEACPR)
   H+ + NADPH + 3-Oxo-glutaryl-[acyl-carrier protein] methyl ester => NADP+ + 3-Hydroxyglutaryl-[acyl-carrier protein] methyl ester  (cytosol)

61. 3-Oxo-glutaryl-[ACP] methyl ester dehydratase (OGMEACPD), EC 4.2.1.59
   3-Hydroxyglutaryl-[acyl-carrier protein] methyl ester => H2O + Enoylglutaryl-[acyl-carrier protein] methyl ester  (cytosol)

62. Enoylglutaryl-[ACP] methyl ester reductase (EGMEACPR), EC 1.3.1.10
   Enoylglutaryl-[acyl-carrier protein] methyl ester + H+ + NADPH => NADP+ + Glutaryl-[acyl-carrier protein] methyl ester  (cytosol)

63. 3-Oxo-pimeloyl-[ACP] methyl ester synthase (OPMEACPS)
   Glutaryl-[acyl-carrier protein] methyl ester + H+ + Malonyl-[acyl-carrier protein] => CO2 + ACP + 3-Oxo-pimeloyl-[acyl-carrier protein] methyl ester  (cytosol)

64. 3-Oxo-pimeloyl-[ACP] methyl ester reductase (OPMEACPR)
   H+ + NADPH + 3-Oxo-pimeloyl-[acyl-carrier protein] methyl ester => NADP+ + 3-Hydroxypimeloyl-[acyl-carrier protein] methyl ester  (cytosol)

65. 3-Oxo-pimeloyl-[ACP] methyl ester dehydratase (OPMEACPD), EC 4.2.1.59
   3-Hydroxypimeloyl-[acyl-carrier protein] methyl ester => Enoylpimeloyl-[acyl-carrier protein] methyl ester + H2O  (cytosol)

66. Enoylpimeloyl-[ACP] methyl ester reductase (EPMEACPR), EC 1.3.1.10
   Enoylpimeloyl-[acyl-carrier protein] methyl ester + H+ + NADPH => Pimeloyl-[acyl-carrier protein] methyl ester + NADP+  (cytosol)

67. Pimeloyl-[ACP] methyl ester esterase (PMEACPE), EC 3.1.1.85
   H2O + Pimeloyl-[acyl-carrier protein] methyl ester => Pimeloyl-[acyl-carrier protein] + Methanol  (cytosol)

68. Molybdenum cofactor synthase (MOCOS)
   2 H+ + Molybdate + Adenylated molybdopterin => Copper + H2O + AMP C10H12N5O7P + Molybdenum cofactor  (cytosol)

69. Bis-molybdenum cofactor synthase (BMOCOS)
   Molybdenum cofactor + Adenylated molybdopterin => Copper + Bis-molybdenum cofactor + AMP C10H12N5O7P  (cytosol)

70. Molybdopterin cytidine dinucleotide synthase (MOCDS)
   CTP C9H12N3O14P3 + H+ + Molybdenum cofactor => Molybdopterin cytosine dinucleotide + Diphosphate  (cytosol)

71. 3-methyl-2-oxobutanoate hydroxymethyltransferase (MOHMT), EC 2.1.2.11
   3-Methyl-2-oxobutanoate + H2O + 5,10-Methylenetetrahydrofolate => 5,6,7,8-Tetrahydrofolate + 2-Dehydropantoate  (cytosol)

72. 2-dehydropantoate 2-reductase (DPR), EC 1.1.1.169
   2-Dehydropantoate + H+ + NADPH => NADP+ + (R)-Pantoate  (cytosol)

73. NAD diphosphatase (NADDP), EC 3.6.1.22, 3.6.1.9
   H2O + NAD+ => NMN C11H14N2O8P + 2 H+ + AMP C10H12N5O7P  (cytosol)

74. Nicotinamide-nucleotide adenylyltransferase (NMNAT), EC 2.7.7.1, 2.7.7.18
   ATP C10H12N5O13P3 + H+ + NMN C11H14N2O8P => Diphosphate + NAD+  (cytosol)

75. Nicotinamide-nucleotide amidase (NMNDA), EC 3.5.1.42
   H2O + NMN C11H14N2O8P => Ammonium + Nicotinate D-ribonucleotide  (cytosol)

76. Nicotinate-nucleotide dimethylbenzimidazole phosphoribosyltransferase (NNDMBRT), EC 2.4.2.21
   5,6-Dimethylbenzimidazole + Nicotinate D-ribonucleotide => H+ + Nicotinate + N1-(5-Phospho-alpha-D-ribosyl)-5,6-dimethylbenzimidazole  (cytosol)

77. Nicotinic acid mononucleotide pyrophosphorylase (NAMNPP), EC 6.3.4.21
   ATP C10H12N5O13P3 + H2O + Nicotinate + 5-Phospho-alpha-D-ribose 1-diphosphate => ADP C10H12N5O10P2 + Diphosphate + Phosphate + Nicotinate D-ribonucleotide  (cytosol)

78. NMN nucleosidase (NMNN), EC 3.2.2.14
   H2O + NMN C11H14N2O8P => H+ + Alpha-D-Ribose 5-phosphate + Nicotinamide  (cytosol)

79. NAD kinase (NADK), EC 2.7.1.23
   ATP C10H12N5O13P3 + NAD+ => ADP C10H12N5O10P2 + NADP+ + H+  (cytosol)

80. NAD nucleosidase (NADN), EC 3.2.2.5, 3.2.2.6, 3.5.1.-
   H2O + NAD+ => H+ + Nicotinamide + ADPribose C15H21N5O14P2  (cytosol)

81. NADP phosphatase (NADPPPS), EC 3.1.3.-, 3.1.3.1, 3.1.3.2
   H2O + NADP+ => Phosphate + NAD+  (cytosol)

82. NAD synthase (nh3) (NADS1), EC 6.3.1.5, 6.3.5.1
   ATP C10H12N5O13P3 + Deamino-NAD+ + Ammonium => H+ + Diphosphate + NAD+ + AMP C10H12N5O7P  (cytosol)

83. Nicotinate-nucleotide diphosphorylase (carboxylating) (NNDPR), EC 2.4.2.19
   2 H+ + 5-Phospho-alpha-D-ribose 1-diphosphate + Quinolinate => CO2 + Diphosphate + Nicotinate D-ribonucleotide  (cytosol)

84. Octanoate non-lipoylated apo domain ligase (OCTNLL)
   ATP C10H12N5O13P3 + H+ + Octanoate (n-C8:0) => Octanoate (protein bound) + Diphosphate + AMP C10H12N5O7P  (cytosol)

85. Lipoate synthase (LIPOS)
   [4Fe-4S] iron-sulfur cluster + 2 S-Adenosyl-L-methionine + H+ + NAD+ + Octanoate (protein bound) => 2 dad-5 + 2 Fe2+ + Lipoate (protein bound) + [2Fe-2S] iron-sulfur cluster + NADH + 2 met-L  (cytosol)

86. Biotin synthase (BTS5)
   [2Fe-2S] iron-sulfur cluster + S-Adenosyl-L-methionine + Dethiobiotin => H+ + Biotin + dad-5 + [2Fe-1S] desulfurated iron-sulfur cluster + met-L  (cytosol)

87. 5'-deoxyadenosine nuclosidase (5DOAN)
   dad-5 + H2O => 5'-deoxyribose + Adenine  (cytosol)

88. Ferrochelatase (FCLT), EC 4.99.1.1
   Fe2+ + Protoporphyrin => 2 H+ + Protoheme C34H30FeN4O4  (cytosol)

89. Iron-sulfur cluster repair (FESR)
   [3Fe-4S] damaged iron-sulfur cluster + Fe2+ => [4Fe-4S] iron-sulfur cluster  (cytosol)

90. Iron-sulfur cluster damage (peroxide, spontaneous) (FESD1s)
   2 [4Fe-4S] iron-sulfur cluster + 2 H+ + Hydrogen peroxide => 2 Iron (Fe3+) + 2 [3Fe-4S] damaged iron-sulfur cluster + 2 H2O  (cytosol)

91. Fe(III) reduction (FE3Ri)
   FADH2 + 2 Iron (Fe3+) => 2 H+ + 2 Fe2+ + FAD  (cytosol)

92. ISC [2Fe-2S] Synthesis (I2FE2SS)
   FADH2 + 2 Fe2+ + 2 IscS with bound sulfur + IscU scaffold protein => 6 H+ + FAD + iscu-2fe2s + 2 IscS sulfur acceptor protein  (cytosol)

93. ISC Cysteine desulfuration (ICYSDS)
   cys-L + IscS sulfur acceptor protein => ala-L + IscS with bound sulfur  (cytosol)

94. ISC [2Fe-2S] Transfer (I2FE2ST)
   4 H+ + iscu-2fe2s => IscU scaffold protein + [2Fe-2S] iron-sulfur cluster  (cytosol)

95. SUF [2Fe-2S] Synthesis (S2FE2SS)
   ATP C10H12N5O13P3 + FADH2 + 2 Fe2+ + H2O + SufBCD scaffold complex + 2 SufSE with bound sulfur => ADP C10H12N5O10P2 + 7 H+ + 2 SufSE sulfur acceptor complex + Phosphate + FAD + sufbcd-2fe2s  (cytosol)

96. SUF [2Fe-2S] Transfer (S2FE2ST)
   4 H+ + sufbcd-2fe2s => SufBCD scaffold complex + [2Fe-2S] iron-sulfur cluster  (cytosol)

97. SUF Cysteine desulfuration (SCYSDS)
   cys-L + SufSE sulfur acceptor complex => ala-L + SufSE with bound sulfur  (cytosol)

98. Sirohydrochlorin ferrochelatase (SHCHF), EC 4.99.1.4
   Fe2+ + Sirohydrochlorin => 3 H+ + Siroheme C42H36FeN4O16  (cytosol)

99. 2-octaprenyl-6-hydroxyphenol methylase (OHPHM), EC 2.1.1.222
   2-Octaprenyl-6-hydroxyphenol + S-Adenosyl-L-methionine => H+ + 2-Octaprenyl-6-methoxyphenol + S-Adenosyl-L-homocysteine  (cytosol)

100. 2-octaprenyl-6-methoxyphenol hydroxylase (anaerobic) (OMPHHX3)
   2-Octaprenyl-6-methoxyphenol + 2 ATP C10H12N5O13P3 + 3 H2O + NAD+ => 2 ADP C10H12N5O10P2 + 3 H+ + 2-Octaprenyl-6-methoxy-1,4-benzoquinol + 2 Phosphate + NADH  (cytosol)

101. 2-Octaprenyl-6-methoxy-benzoquinol methylase (OMBZLM), EC 2.1.1.201
   2-Octaprenyl-6-methoxy-1,4-benzoquinol + S-Adenosyl-L-methionine => H+ + 2-Octaprenyl-3-methyl-6-methoxy- 1,4-benzoquinol + S-Adenosyl-L-homocysteine  (cytosol)

102. 2-Octaprenyl-3-methyl-6-methoxy-1,4-benzoquinol hydroxylase (anaerobic) (OMMBLHX3)
   2-Octaprenyl-3-methyl-6-methoxy- 1,4-benzoquinol + 2 ATP C10H12N5O13P3 + 3 H2O + NAD+ => 2 ADP C10H12N5O10P2 + 3 H+ + 2-Octaprenyl-3-methyl-5-hydroxy-6-methoxy-1,4-benzoquinol + 2 Phosphate + NADH  (cytosol)

103. 3-Dimethylubiquinonol 3-methyltransferase (DMQMT), EC 2.1.1.64
   2-Octaprenyl-3-methyl-5-hydroxy-6-methoxy-1,4-benzoquinol + S-Adenosyl-L-methionine => H+ + Ubiquinol-8 + S-Adenosyl-L-homocysteine  (cytosol)

104. Octaprenyl-hydroxybenzoate decarboxylase (OPHBDC), EC 4.1.1.98
   3-Octaprenyl-4-hydroxybenzoate + H+ => CO2 + 2-Octaprenylphenol  (cytosol)

105. Erythronate 4-phosphate (4per) dehydrogenase (PERD), EC 1.1.1.290
   4-Phospho-D-erythronate + NAD+ <=> 2-Oxo-3-hydroxy-4-phosphobutanoate + H+ + NADH  (cytosol)

106. Pantothenate kinase (PNTK), EC 2.7.1.33
   ATP C10H12N5O13P3 + (R)-Pantothenate => ADP C10H12N5O10P2 + H+ + D-4'-Phosphopantothenate  (cytosol)

107. Phosphopantothenoylcysteine decarboxylase (PPCDC), EC 4.1.1.36
   N-((R)-4-Phosphopantothenoyl)-L-cysteine + H+ => CO2 + Pantetheine 4'-phosphate  (cytosol)

108. Pantetheine-phosphate adenylyltransferase (PTPATi), EC 2.7.7.3
   ATP C10H12N5O13P3 + H+ + Pantetheine 4'-phosphate => Dephospho-CoA + Diphosphate  (cytosol)

109. Protoporphyrinogen oxidase (anaerobic) (PPPGO3), EC 1.3.3.4
   3 Fumarate + Protoporphyrinogen IX => 3 Succinate + Protoporphyrin  (cytosol)

110. Pyridoxal kinase (PYDXK), EC 2.7.1.35
   ATP C10H12N5O13P3 + Pyridoxal => ADP C10H12N5O10P2 + H+ + Pyridoxal 5'-phosphate  (cytosol)

111. D-alanine transaminase (ALATA_D2)
   ala-D + Pyridoxal 5'-phosphate => Pyruvate + Pyridoxamine 5'-phosphate  (cytosol)

112. Hypothetical enyme (HYPOE), EC 3.1.3.74
   H2O + Pyridoxamine 5'-phosphate => Pyridoxamine + Phosphate  (cytosol)

113. Pyridoxamine kinase (PYDAMK), EC 2.7.1.35
   ATP C10H12N5O13P3 + Pyridoxamine => Pyridoxamine 5'-phosphate + ADP C10H12N5O10P2 + H+  (cytosol)

114. SUF [4Fe-4S] Reduction (S4FE4SR)
   FADH2 + 2 H+ + sufbcd-2fe2s2 => sufbcd-4fe4s + FAD  (cytosol)

115. SUF [4Fe-4S] Transfer (S4FE4ST)
   4 H+ + sufbcd-4fe4s => SufBCD scaffold complex + [4Fe-4S] iron-sulfur cluster  (cytosol)

116. Thiamine kinase (TMK), EC 2.7.1.89
   ATP C10H12N5O13P3 + Thiamin => ADP C10H12N5O10P2 + H+ + Thiamin monophosphate  (cytosol)

117. Thiamine-phosphate diphosphorylase (TMPPP), EC 2.5.1.3
   2-Methyl-4-amino-5-hydroxymethylpyrimidine diphosphate + 4-Methyl-5-(2-phosphoethyl)-thiazole + H+ => Thiamin monophosphate + Diphosphate  (cytosol)

118. Uroporphyrinogen-III synthase (UPP3S), EC 4.2.1.75
   Hydroxymethylbilane => Uroporphyrinogen III + H2O  (cytosol)

119. Uroporphyrinogen methyltransferase (UPP3MT), EC 2.1.1.107
   2 S-Adenosyl-L-methionine + Uroporphyrinogen III => H+ + Dihydrosirohydrochlorin + 2 S-Adenosyl-L-homocysteine  (cytosol)

120. Sirohydrochlorin dehydrogenase (NAD) (SHCHD2), EC 1.3.1.76
   Dihydrosirohydrochlorin + NAD+ => H+ + Sirohydrochlorin + NADH  (cytosol)

121. Uroporphyrinogen decarboxylase (uroporphyrinogen III) (UPPDC1), EC 4.1.1.37
   4 H+ + Uroporphyrinogen III => Coproporphyrinogen III + 4 CO2  (cytosol)

122. Tungsten pterin cofactor synthase (WCOS)
   2 H+ + Adenylated molybdopterin + Tungstate => Copper + Tungsten binding cofactor + H2O + AMP C10H12N5O7P  (cytosol)

123. Tungsten bispterin cofactor synthase (BWCOS)
   Adenylated molybdopterin + Tungsten binding cofactor => Tungsten bispterin cofactor + Copper + AMP C10H12N5O7P  (cytosol)

124. Tungsten bispterin guanine dinucleotide synthase (single GDP) (BWCOGDS1)
   Tungsten bispterin cofactor + GTP C10H12N5O14P3 + H+ => Diphosphate + Tungsten bispterin cofactor mono-guanine dinucleotide  (cytosol)

125. Tungsten bispterin guanine dinucleotide synthase (BWCOGDS2)
   Tungsten bispterin cofactor mono-guanine dinucleotide + GTP C10H12N5O14P3 + H+ => Tungsten bispterin cofactor guanine dinucleotide + Diphosphate  (cytosol)

126. FMN reductase (FMNRx2), EC 1.5.1.-, 1.5.1.38, 1.5.1.39
   FMN C17H19N4O9P + H+ + NADPH => NADP+ + Reduced FMN  (cytosol)

127. Riboflavin kinase (RBFK), EC 2.7.1.26
   ATP C10H12N5O13P3 + Riboflavin C17H20N4O6 => ADP C10H12N5O10P2 + H+ + FMN C17H19N4O9P  (cytosol)

128. Riboflavin synthase (RBFSa), EC 2.5.1.78, 2.5.1.9
   4-(1-D-Ribitylamino)-5-aminouracil + 3,4-dihydroxy-2-butanone 4-phosphate => 6,7-Dimethyl-8-(1-D-ribityl)lumazine + 2 H2O + Phosphate  (cytosol)

129. Riboflavin synthase (RBFSb), EC 2.5.1.9
   2 6,7-Dimethyl-8-(1-D-ribityl)lumazine => 4-(1-D-Ribitylamino)-5-aminouracil + Riboflavin C17H20N4O6  (cytosol)